A KEGG organism pathway
Organism: Serratia sp. Tan611 (Prokaryotes > Bacteria > Enterobacteria > Serratia)
The steps and any description are KEGG's general ones. This genome's genes are matched to them by orthology.
Only part of this genome's gene assignments is listed here. (part 2 of 3)

## Reaction sequence 15
1) D-Glucose 1-phosphate <=> dTDP-glucose. dTTP + D-Glucose 1-phosphate <=> Diphosphate + dTDP-glucose (R02328, EC 2.7.7.24). Catalysed by glucose-1-phosphate thymidylyltransferase: rffH (TAN611_1616).
2) dTDP-glucose <=> dTDP-4-oxo-6-deoxy-D-glucose. dTDP-glucose <=> dTDP-4-oxo-6-deoxy-D-glucose + H2O (R06513, EC 4.2.1.46). Catalysed by dTDP-glucose 4,6-dehydratase: rffG (TAN611_1615).
3) dTDP-4-oxo-6-deoxy-D-glucose <=> dTDP-4-dehydro-beta-L-rhamnose (R06514, EC 5.1.3.13). Catalysed by dTDP-4-dehydrorhamnose 3,5-epimerase: rmlC (TAN611_1617).
4) dTDP-4-dehydro-beta-L-rhamnose <=> dTDP-L-rhamnose. dTDP-L-rhamnose + NADP+ <=> dTDP-4-dehydro-beta-L-rhamnose + NADPH + H+ (R02777, EC 1.1.1.133). Catalysed by dTDP-4-dehydrorhamnose reductase: rmlD (TAN611_1618).

## Reaction sequence 16
1) Chorismate <=> Prephenate (R01715, EC 5.4.99.5). Catalysed by chorismate mutase / prephenate dehydratase: pheA (TAN611_0900); chorismate mutase / prephenate dehydrogenase: tyrA (TAN611_0899).
2) Prephenate <=> Phenylpyruvate. Prephenate <=> Phenylpyruvate + H2O + CO2 (R01373, EC 4.2.1.51, 4.2.1.91). Catalysed by cyclohexadienyl dehydratase: pheC (TAN611_4381); chorismate mutase / prephenate dehydratase: pheA.
3) Phenylpyruvate <=> L-Phenylalanine. L-Phenylalanine + 2-Oxoglutarate <=> Phenylpyruvate + L-Glutamate (R00694, EC 2.6.1.1, 2.6.1.57, 2.6.1.9). Catalysed by aspartate aminotransferase: aspC (TAN611_1756); histidinol-phosphate aminotransferase: hisC; aromatic-amino-acid transaminase: tyrB (TAN611_3069), tyrB (TAN611_4379).

## Reaction sequence 17
1) L-Serine <=> O-Acetyl-L-serine. L-Serine + Acetyl-CoA <=> O-Acetyl-L-serine + CoA (R00586, EC 2.3.1.30). Catalysed by serine O-acetyltransferase: cysE (TAN611_4685).
2) O-Acetyl-L-serine + Hydrogen sulfide <=> L-Cysteine. O-Acetyl-L-serine + Hydrogen sulfide <=> L-Cysteine + Acetate (R00897, EC 2.5.1.47). Catalysed by cysteine synthase: cysK (TAN611_3430).

## Reaction sequence 18 (genes listed for only part of it)
1) Dimethylallyl diphosphate + Isopentenyl diphosphate <=> Geranyl diphosphate. Dimethylallyl diphosphate + Isopentenyl diphosphate <=> Diphosphate + Geranyl diphosphate (R01658, EC 2.5.1.1). Catalysed by farnesyl diphosphate synthase: ispA (TAN611_1065).
2) Geranyl diphosphate + Isopentenyl diphosphate <=> trans,trans-Farnesyl diphosphate. Geranyl diphosphate + Isopentenyl diphosphate <=> Diphosphate + trans,trans-Farnesyl diphosphate (R02003, EC 2.5.1.10). Catalysed by farnesyl diphosphate synthase: ispA.
3) trans,trans-Farnesyl diphosphate + Isopentenyl diphosphate <=> Geranylgeranyl diphosphate. Reaction R02061.

## Reaction sequence 19 (genes listed for only part of it)
1) L-Aspartate <=> 4-Phospho-L-aspartate. Reaction R00480 (lysC, thrA), as in step 1 of reaction sequence 12.
2) 4-Phospho-L-aspartate <=> L-Aspartate 4-semialdehyde. Reaction R02291 (asd), as in step 2 of reaction sequence 12.
3) L-Aspartate 4-semialdehyde <=> (2S,4S)-4-Hydroxy-2,3,4,5-tetrahydrodipicolinate. Reaction R10147.
4) (2S,4S)-4-Hydroxy-2,3,4,5-tetrahydrodipicolinate <=> 2,3,4,5-Tetrahydrodipicolinate. 2,3,4,5-Tetrahydrodipicolinate + NAD+ + H2O <=> (2S,4S)-4-Hydroxy-2,3,4,5-tetrahydrodipicolinate + NADH + H+ (R04198, EC 1.17.1.8). Catalysed by 4-hydroxy-tetrahydrodipicolinate reductase: dapB (TAN611_0724). Alternatively: 2,3,4,5-Tetrahydrodipicolinate + NADP+ + H2O <=> (2S,4S)-4-Hydroxy-2,3,4,5-tetrahydrodipicolinate + NADPH + H+ (R04199, EC 1.17.1.8). Catalysed by 4-hydroxy-tetrahydrodipicolinate reductase: dapB.
5) 2,3,4,5-Tetrahydrodipicolinate <=> LL-2,6-Diaminoheptanedioate. Reaction R07613.
6) LL-2,6-Diaminoheptanedioate <=> meso-2,6-Diaminoheptanedioate (R02735, EC 5.1.1.7). Catalysed by diaminopimelate epimerase: dapF (TAN611_0142).
7) meso-2,6-Diaminoheptanedioate <=> L-Lysine. meso-2,6-Diaminoheptanedioate <=> L-Lysine + CO2 (R00451, EC 4.1.1.20). Catalysed by diaminopimelate decarboxylase: lysA (TAN611_3796).

## Reaction sequence 20 (genes listed for only part of it)
1) Ammonia <=> L-Glutamine. ATP + L-Glutamate + Ammonia <=> ADP + Orthophosphate + L-Glutamine (R00253, EC 6.3.1.2). Catalysed by glutamine synthetase: glnA (TAN611_4759).
2) L-Glutamine <=> Carbamoyl phosphate. 2 ATP + L-Glutamine + HCO3- + H2O <=> 2 ADP + Orthophosphate + L-Glutamate + Carbamoyl phosphate (R00575, EC 6.3.5.5). Catalysed by carbamoyl-phosphate synthase large subunit: carB (TAN611_0726); carbamoyl-phosphate synthase small subunit: carA (TAN611_0725).
3) Carbamoyl phosphate <=> L-Citrulline. Carbamoyl phosphate + L-Ornithine <=> Orthophosphate + L-Citrulline (R01398, EC 2.1.3.3). Catalysed by ornithine carbamoyltransferase: argI (TAN611_0528).
4) L-Citrulline <=> N-(L-Arginino)succinate. ATP + L-Citrulline + L-Aspartate <=> AMP + Diphosphate + N-(L-Arginino)succinate (R01954, EC 6.3.4.5). Catalysed by argininosuccinate synthase: argG (TAN611_4649).
5) N-(L-Arginino)succinate <=> L-Arginine. N-(L-Arginino)succinate <=> Fumarate + L-Arginine (R01086, EC 4.3.2.1). Catalysed by argininosuccinate lyase: argH (TAN611_4648).
6) L-Arginine <=> CO2 + Ammonia. Reaction R13308.

## Reaction sequence 21 (genes listed for only part of it)
1) L-Tryptophan <=> 7-Chloro-L-tryptophan. L-Tryptophan + FADH2 + Cl- + Oxygen + H+ <=> 7-Chloro-L-tryptophan + FAD + 2 H2O (R09570, EC 1.14.19.9). Catalysed by tryptophan 7-halogenase: prnA (TAN611_2781).
2) 7-Chloro-L-tryptophan <=> Monodechloroaminopyrrolnitrin. Reaction R11105.
3) Monodechloroaminopyrrolnitrin <=> Aminopyrrolnitrin. Monodechloroaminopyrrolnitrin + FADH2 + Cl- + Oxygen + H+ <=> Aminopyrrolnitrin + FAD + 2 H2O (R11106, EC 1.14.19.-). Catalysed by tetracycline 7-halogenase / FADH2 O2-dependent halogenase: prnC (TAN611_2783).
4) Aminopyrrolnitrin <=> Pyrrolnitrin. Aminopyrrolnitrin + 2 NADPH + 2 Oxygen + 2 H+ <=> Pyrrolnitrin + 2 NADP+ + 2 H2O (R11107, EC 1.14.13.-). Catalysed by aminopyrrolnitrin oxygenase: prnD (TAN611_2784).

## Reaction sequence 22 (genes listed for only part of it)
1) L-Lysine <=> N6-Hydroxy-L-lysine. L-Lysine + Oxygen + NADPH + H+ <=> N6-Hydroxy-L-lysine + NADP+ + H2O (R00448, EC 1.14.13.59). Catalysed by lysine N6-hydroxylase: iucD (TAN611_0941).
2) N6-Hydroxy-L-lysine <=> N6-Acetyl-N6-hydroxy-L-lysine. Acetyl-CoA + N6-Hydroxy-L-lysine <=> CoA + N6-Acetyl-N6-hydroxy-L-lysine (R03168, EC 2.3.1.102). Catalysed by acetyl CoA:N6-hydroxylysine acetyl transferase: iucB (TAN611_0943).
3) N6-Acetyl-N6-hydroxy-L-lysine + Citrate <=> N2-Citryl-N6-acetyl-N6-hydroxy-L-lysine. Citrate + N6-Acetyl-N6-hydroxy-L-lysine + ATP <=> N2-Citryl-N6-acetyl-N6-hydroxy-L-lysine + AMP + Diphosphate (R10090, EC 6.3.2.38). Catalysed by N2-citryl-N6-acetyl-N6-hydroxylysine synthase: iucA (TAN611_0944).
4) N2-Citryl-N6-acetyl-N6-hydroxy-L-lysine <=> Aerobactin. Reaction R10091.

## Further reactions
  3-Oxo-OPC8-CoA <=> OPC6-CoA. OPC6-CoA + Acetyl-CoA <=> CoA + 3-Oxo-OPC8-CoA (R07891, EC 2.3.1.16). Catalysed by acetyl-CoA acyltransferase: fadA (TAN611_0229), yfcY (TAN611_3367).
  3-Oxo-OPC6-CoA <=> OPC4-CoA. OPC4-CoA + Acetyl-CoA <=> CoA + 3-Oxo-OPC6-CoA (R07895, EC 2.3.1.16). Catalysed by acetyl-CoA acyltransferase: fadA, yfcY.
  3-Oxo-OPC4-CoA <=> (+)-7-Isojasmonic acid CoA. (+)-7-Isojasmonic acid CoA + Acetyl-CoA <=> CoA + 3-Oxo-OPC4-CoA (R07899, EC 2.3.1.16). Catalysed by acetyl-CoA acyltransferase: fadA, yfcY.
  Acetyl-CoA <=> Acetoacetyl-CoA. 2 Acetyl-CoA <=> CoA + Acetoacetyl-CoA (R00238, EC 2.3.1.16). Catalysed by acetyl-CoA acyltransferase: fadA, yfcY.
  trans-Anhydromevalonate 5-phosphate <=> Isopentenyl phosphate. trans-Anhydromevalonate 5-phosphate <=> Isopentenyl phosphate + CO2 (R12895, EC 4.1.1.126). Catalysed by flavin prenyltransferase: ubiX.
  2-Phosphoglycolate <=> Glycolate. 2-Phosphoglycolate + H2O <=> Glycolate + Orthophosphate (R01334, EC 3.1.3.18). Catalysed by phosphoglycolate phosphatase: gph (TAN611_4524).
  Hydrogen peroxide <=> Oxygen. 2 Hydrogen peroxide <=> Oxygen + 2 H2O (R00009, EC 1.11.1.6). Catalysed by catalase: katA (TAN611_3271).
  Glycine <=> L-Serine. 5,10-Methylenetetrahydrofolate + Glycine + H2O <=> Tetrahydrofolate + L-Serine (R00945, EC 2.1.2.1). Catalysed by glycine hydroxymethyltransferase: glyA (TAN611_3243), glyA (TAN611_3609).
  Hydroxypyruvate <=> D-Glycerate. D-Glycerate + NAD+ <=> Hydroxypyruvate + NADH + H+ (R01388, EC 1.1.1.81). Catalysed by glyoxylate/hydroxypyruvate/2-ketogluconate reductase: tiaE (TAN611_0020); glyoxylate/hydroxypyruvate reductase: ycdW (TAN611_2733).
  Hydroxypyruvate <=> D-Glycerate. D-Glycerate + NADP+ <=> Hydroxypyruvate + NADPH + H+ (R01392, EC 1.1.1.79, 1.1.1.81). Catalysed by glyoxylate/hydroxypyruvate/2-ketogluconate reductase: tiaE; glyoxylate/hydroxypyruvate reductase: ycdW.
  Glycine <=> Ammonia. Glycine + Tetrahydrofolate + NAD+ <=> 5,10-Methylenetetrahydrofolate + Ammonia + CO2 + NADH + H+ (R01221, EC 1.4.1.27). Catalysed by glycine cleavage system P protein (glycine dehydrogenase): gcvP (TAN611_3881); dihydrolipoyl dehydrogenase: lpd (TAN611_3977); glycine cleavage system T protein (aminomethyltransferase): gcvT (TAN611_3883); glycine cleavage system H protein: gcvH (TAN611_3882).
  3,4-Dihydroxy-L-phenylalanine <=> 4,5-seco-Dopa. 3,4-Dihydroxy-L-phenylalanine + Oxygen <=> 4,5-seco-Dopa (R08836, EC 1.13.11.-). Catalysed by 4,5-DOPA dioxygenase extradiol: zupT (TAN611_4191).
  D-Fructose 6-phosphate <=> D-Mannose 6-phosphate. D-Mannose 6-phosphate <=> D-Fructose 6-phosphate (R00772, EC 5.3.1.8). Catalysed by mannose-6-phosphate isomerase: manA (TAN611_2549).
  Tetracycline <=> Chlortetracycline. Tetracycline + FADH2 + Cl- + Oxygen + H+ <=> Chlortetracycline + FAD + 2 H2O (R11478, EC 1.14.19.49). Catalysed by tetracycline 7-halogenase / FADH2 O2-dependent halogenase: prnC.
  Anthraniloyl-CoA <=> 2-Methylquinolin-4-ol. Anthraniloyl-CoA + 2 Malonyl-CoA <=> 2-Methylquinolin-4-ol + 3 CO2 + 3 CoA (R12049, EC 2.3.1.-). Catalysed by acyl carrier protein: TAN611_3824.
  Indoleglycerol phosphate <=> Indole. Indoleglycerol phosphate <=> Indole + D-Glyceraldehyde 3-phosphate (R02340, EC 4.2.1.20). Catalysed by tryptophan synthase alpha chain: trpA (TAN611_2607).
  L-Methionine <=> S-Adenosyl-L-methionine. Orthophosphate + Diphosphate + S-Adenosyl-L-methionine <=> ATP + L-Methionine + H2O (R00177, EC 2.5.1.6). Catalysed by S-adenosylmethionine synthetase: metK (TAN611_3923).
  L-4-Hydroxyphenylglycine + L-Arginine + L-Serine <=> Nocardicin G. 5 ATP + 3 L-4-Hydroxyphenylglycine + L-Arginine + L-Serine + H2O <=> 5 AMP + 5 Diphosphate + Nocardicin G + L-4-Hydroxyphenylglycyl-L-arginine (R10880). Catalysed by MbtH protein: mbtH (TAN611_2171), mbtH (TAN611_3416).
  Chorismate <=> Anthranilate. Chorismate + Ammonia <=> Anthranilate + Pyruvate + H2O (R00985, EC 4.1.3.27). Catalysed by anthranilate synthase component I: trpE (TAN611_2602).
  Chorismate <=> Anthranilate. Chorismate + L-Glutamine <=> Anthranilate + Pyruvate + L-Glutamate (R00986, EC 4.1.3.27). Catalysed by anthranilate synthase component I: trpE.
  Indoleglycerol phosphate <=> L-Tryptophan. L-Serine + Indoleglycerol phosphate <=> L-Tryptophan + D-Glyceraldehyde 3-phosphate + H2O (R02722, EC 4.2.1.20). Catalysed by tryptophan synthase alpha chain: trpA.
  Prephenate <=> L-Arogenate. Oxaloacetate + L-Arogenate <=> L-Aspartate + Prephenate (R01731, EC 2.6.1.57). Catalysed by aromatic-amino-acid transaminase: tyrB.
  L-Arogenate <=> L-Phenylalanine. L-Arogenate <=> L-Phenylalanine + H2O + CO2 (R00691, EC 4.2.1.51, 4.2.1.91). Catalysed by cyclohexadienyl dehydratase: pheC; chorismate mutase / prephenate dehydratase: pheA.
  L-Lysine <=> Cadaverine. L-Lysine <=> Cadaverine + CO2 (R00462, EC 4.1.1.18). Catalysed by lysine decarboxylase: cadA (TAN611_3724).
  L-Glutamate + L-Cysteine => gamma-L-Glutamyl-L-cysteine. ATP + L-Glutamate + L-Cysteine <=> ADP + Orthophosphate + gamma-L-Glutamyl-L-cysteine (R00894, EC 6.3.2.2). Catalysed by glutamate---cysteine ligase: gshA (TAN611_0867).
  trans,trans-Farnesyl diphosphate <=> di-trans,poly-cis-Undecaprenyl diphosphate. trans,trans-Farnesyl diphosphate + 8 Isopentenyl diphosphate <=> di-trans,poly-cis-Undecaprenyl diphosphate + 8 Diphosphate (R06447, EC 2.5.1.31). Catalysed by undecaprenyl diphosphate synthase: ispU (TAN611_3739).
  trans,trans-Farnesyl diphosphate <=> all-trans-Octaprenyl diphosphate. trans,trans-Farnesyl diphosphate + 5 Isopentenyl diphosphate <=> all-trans-Octaprenyl diphosphate + 5 Diphosphate (R09248, EC 2.5.1.90). Catalysed by octaprenyl-diphosphate synthase: ispB (TAN611_0446).
  Malonyl-CoA <=> 3,5-Dihydroxyphenylacetyl-CoA. 4 Malonyl-CoA <=> 3,5-Dihydroxyphenylacetyl-CoA + 3 CoA + 4 CO2 + H2O (R06625, EC 2.3.1.246). Catalysed by 3,5-dihydroxyphenylacetyl-CoA synthase: TAN611_2502.
  3,5-Dihydroxyphenylacetyl-CoA <=> 3,5-Dihydroxyphenylglyoxylate. 3,5-Dihydroxyphenylacetyl-CoA + Oxygen <=> 3,5-Dihydroxyphenylglyoxylate + CoA (R06624, EC 1.13.11.80). Catalysed by (3,5-dihydroxyphenyl)acetyl-CoA 1,2-dioxygenase: caiD (TAN611_2500).
  Acetyl-CoA <=> Malonyl-CoA. ATP + Acetyl-CoA + HCO3- <=> ADP + Orthophosphate + Malonyl-CoA (R00742, EC 6.4.1.2). Catalysed by acetyl-CoA carboxylase, biotin carboxylase subunit: accC (TAN611_4340); acetyl-CoA carboxylase carboxyl transferase subunit beta: accD (TAN611_3331); acetyl-CoA carboxylase biotin carboxyl carrier protein: accB (TAN611_4339).
  Acetaldehyde <=> Acetate. Acetaldehyde + NAD+ + H2O <=> Acetate + NADH + H+ (R00710, EC 1.2.1.3). Catalysed by alcohol / (R,R)-butanediol / aldehyde dehydrogenase: adh (TAN611_1793).
  Acetate <=> Acetyl-CoA. ATP + Acetate + CoA <=> AMP + Diphosphate + Acetyl-CoA (R00235, EC 6.2.1.1). Catalysed by acetyl-CoA synthetase: acs (TAN611_0276).
  Propanoyl-CoA + Acetyl-CoA <=> 2-Methylacetoacetyl-CoA. Propanoyl-CoA + Acetyl-CoA <=> CoA + 2-Methylacetoacetyl-CoA (R00927, EC 2.3.1.16). Catalysed by acetyl-CoA acyltransferase: fadA, yfcY.
  cis-beta-D-Glucosyl-2-hydroxycinnamate <=> cis-2-Hydroxycinnamate. cis-beta-D-Glucosyl-2-hydroxycinnamate + H2O <=> cis-2-Hydroxycinnamate + D-Glucose (R04998, EC 3.2.1.21). Catalysed by beta-glucosidase: bglX (TAN611_1355).
  Malonyl-CoA <=> Dodecanoyl-[acyl-carrier protein]. Malonyl-CoA + Acetyl-CoA <=> Dodecanoyl-[acyl-carrier protein] (R11671). Catalysed by 3-oxoacyl-[acyl-carrier protein] reductase: TAN611_0637.
  L-Aspartate <=> Oxaloacetate. L-Aspartate + 2-Oxoglutarate <=> Oxaloacetate + L-Glutamate (R00355, EC 2.6.1.1). Catalysed by aspartate aminotransferase: aspC.
  Oxaloacetate <=> Phosphoenolpyruvate. ATP + Oxaloacetate <=> ADP + Phosphoenolpyruvate + CO2 (R00341, EC 4.1.1.49). Catalysed by phosphoenolpyruvate carboxykinase (ATP): pck (TAN611_2086), pck (TAN611_4544).
  Phosphoenolpyruvate + Glycerone <=> Pyruvate + Glycerone phosphate (R01012, EC 2.7.1.121). Catalysed by phosphoenolpyruvate---glycerone phosphotransferase subunit DhaK: dhaK (TAN611_3455), dhaK (TAN611_4188).
  Pyruvate <=> Phosphoenolpyruvate. ATP + Pyruvate <=> ADP + Phosphoenolpyruvate (R00200, EC 2.7.1.40). Catalysed by pyruvate kinase: pykF (TAN611_2198), pykA (TAN611_2698).
  Pyruvate <=> Acetyl-CoA. Pyruvate + CoA + NAD+ <=> Acetyl-CoA + CO2 + NADH + H+ (R00209, EC 1.2.1.104). Catalysed by pyruvate dehydrogenase E1 component: aceE (TAN611_3979); dihydrolipoyl dehydrogenase: lpd; pyruvate dehydrogenase E2 component (dihydrolipoyllysine-residue acetyltransferase): aceF (TAN611_3978).
  Pyruvate <=> Acetyl-CoA. 2 Reduced ferredoxin + Acetyl-CoA + CO2 + 2 H+ <=> 2 Oxidized ferredoxin + Pyruvate + CoA (R01196, EC 1.2.7.1). Catalysed by pyruvate-ferredoxin/flavodoxin oxidoreductase: ydbK (TAN611_2293).
  4-Coumarate <=> 4-Hydroxystyrene. 4-Coumarate <=> 4-Hydroxystyrene + CO2 (R02952, EC 4.1.1.102). Catalysed by flavin prenyltransferase: ubiX.
  Sinapyl alcohol <=> Syringyl lignin (R03919, EC 1.11.1.21). Catalysed by catalase-peroxidase: katG (TAN611_2167).
  4-Hydroxyphenylglyoxylate <=> L-4-Hydroxyphenylglycine. 4-Hydroxyphenylglyoxylate + L-Tyrosine <=> L-4-Hydroxyphenylglycine + 3-(4-Hydroxyphenyl)pyruvate (R06626, EC 2.6.1.103). Catalysed by (S)-3,5-dihydroxyphenylglycine transaminase: TAN611_2503.
  L-Tyrosine <=> 3-(4-Hydroxyphenyl)pyruvate. L-Tyrosine + 2-Oxoglutarate <=> 3-(4-Hydroxyphenyl)pyruvate + L-Glutamate (R00734, EC 2.6.1.1, 2.6.1.57, 2.6.1.9). Catalysed by aspartate aminotransferase: aspC; histidinol-phosphate aminotransferase: hisC; aromatic-amino-acid transaminase: tyrB.
  Coniferyl alcohol <=> Guaiacyl lignin (R02596, EC 1.11.1.21). Catalysed by catalase-peroxidase: katG.
  4-Coumaryl alcohol <=> p-Hydroxyphenyl lignin (R04007, EC 1.11.1.21). Catalysed by catalase-peroxidase: katG.
  Dimethylallyl diphosphate <=> tRNA containing 6-isopentenyladenosine. Dimethylallyl diphosphate + tRNA adenine <=> Diphosphate + tRNA containing 6-isopentenyladenosine (R01122, EC 2.5.1.75). Catalysed by tRNA dimethylallyltransferase: miaA (TAN611_0396).
  Dimethylallyl diphosphate <=> 1-Hydroxy-2-methyl-2-butenyl 4-diphosphate. Dimethylallyl diphosphate + 2 Oxidized ferredoxin + H2O <=> 1-Hydroxy-2-methyl-2-butenyl 4-diphosphate + 2 Reduced ferredoxin + 2 H+ (R08210, EC 1.17.7.4). Catalysed by 4-hydroxy-3-methylbut-2-en-1-yl diphosphate reductase: ispH.
  Isochorismate <=> (2S,3S)-2,3-Dihydro-2,3-dihydroxybenzoate. Isochorismate + H2O <=> (2S,3S)-2,3-Dihydro-2,3-dihydroxybenzoate + Pyruvate (R03037, EC 3.3.2.1). Catalysed by bifunctional isochorismate lyase / aryl carrier protein: entB (TAN611_3405).
  (2S,3S)-2,3-Dihydro-2,3-dihydroxybenzoate <=> 2,3-Dihydroxybenzoate. (2S,3S)-2,3-Dihydro-2,3-dihydroxybenzoate + NAD+ <=> 2,3-Dihydroxybenzoate + NADH + H+ (R01505, EC 1.3.1.28). Catalysed by 2,3-dihydro-2,3-dihydroxybenzoate dehydrogenase: entA (TAN611_3404).
  2,3-Dihydroxybenzoate <=> Enterochelin. 6 ATP + 3 2,3-Dihydroxybenzoate + 3 L-Serine <=> Enterochelin + 6 AMP + 6 Diphosphate (R07644, EC 6.3.2.14). Catalysed by bifunctional isochorismate lyase / aryl carrier protein: entB.
  (S)-2-Acetolactate <=> (R)-Acetoin. (S)-2-Acetolactate <=> (R)-Acetoin + CO2 (R02948, EC 4.1.1.5). Catalysed by acetolactate decarboxylase: budA (TAN611_3420).
  Diacetyl <=> (S)-Acetoin. Diacetyl + NADH + H+ <=> (S)-Acetoin + NAD+ (R09078, EC 1.1.1.304). Catalysed by meso-butanediol dehydrogenase / (S,S)-butanediol dehydrogenase / diacetyl reductase: yxbG (TAN611_2049).
  L-Valine <=> 3-Methyl-2-oxobutanoic acid. L-Valine + Pyruvate <=> 3-Methyl-2-oxobutanoic acid + L-Alanine (R01215, EC 2.6.1.66). Catalysed by valine--pyruvate aminotransferase: avtA (TAN611_0019); alanine-synthesizing transaminase: yfbQ (TAN611_3301).
  2-Oxoglutarate <=> Succinyl-CoA. 2-Oxoglutarate + CoA + NAD+ <=> Succinyl-CoA + CO2 + NADH + H+ (R08549, EC 1.2.1.105). Catalysed by 2-oxoglutarate dehydrogenase E1 component: sucA (TAN611_1250); dihydrolipoyl dehydrogenase: lpd; 2-oxoglutarate dehydrogenase E2 component (dihydrolipoamide succinyltransferase): sucB (TAN611_1251).
  L-Glutamate <=> 2-Oxoglutarate. 2 L-Glutamate + NADP+ <=> L-Glutamine + 2-Oxoglutarate + NADPH + H+ (R00114, EC 1.4.1.13). Catalysed by glutamate synthase (NADPH) large chain: gltB (TAN611_4270); glutamate synthase (NADPH) small chain: gltD (TAN611_4271).
  L-Glutamate <=> L-Glutamyl 5-phosphate. ATP + L-Glutamate <=> ADP + L-Glutamyl 5-phosphate (R00239, EC 2.7.2.11). Catalysed by glutamate 5-kinase: proB (TAN611_0975).
  L-Glutamate <=> N-Acetyl-L-glutamate. Acetyl-CoA + L-Glutamate <=> CoA + N-Acetyl-L-glutamate (R00259, EC 2.3.1.1). Catalysed by amino-acid N-acetyltransferase: argA (TAN611_3767).
  N-Acetyl-L-glutamate <=> N-Acetyl-L-glutamate 5-phosphate. ATP + N-Acetyl-L-glutamate <=> ADP + N-Acetyl-L-glutamate 5-phosphate (R02649, EC 2.7.2.8). Catalysed by acetylglutamate kinase: argB (TAN611_4650).
  L-Glutamate + L-Aspartate 4-semialdehyde <=> 2-Oxoglutarate + L-2,4-Diaminobutanoate (R06977, EC 2.6.1.76). Catalysed by diaminobutyrate-2-oxoglutarate transaminase: dat (TAN611_2440).
  Uroporphyrinogen I <=> Coproporphyrinogen I. Uroporphyrinogen I <=> Coproporphyrinogen I + 4 CO2 (R04972, EC 4.1.1.37). Catalysed by uroporphyrinogen decarboxylase: hemE.
  Heme <=> Heme O. Heme + H2O + trans,trans-Farnesyl diphosphate <=> Heme O + Diphosphate (R07411, EC 2.5.1.141). Catalysed by heme o synthase: cyoE (TAN611_1072).
  3-Phospho-D-glycerate <=> 3-Phospho-D-glyceroyl phosphate. ATP + 3-Phospho-D-glycerate <=> ADP + 3-Phospho-D-glyceroyl phosphate (R01512, EC 2.7.2.3). Catalysed by phosphoglycerate kinase: pgk (TAN611_3899).
  3-Phospho-D-glycerate <=> 3-Phosphonooxypyruvate. 3-Phospho-D-glycerate + NAD+ <=> 3-Phosphonooxypyruvate + NADH + H+ (R01513, EC 1.1.1.95). Catalysed by D-3-phosphoglycerate dehydrogenase / 2-oxoglutarate reductase: serA (TAN611_3891).
  L-Serine <=> O-Phospho-L-serine. O-Phospho-L-serine + H2O <=> L-Serine + Orthophosphate (R00582, EC 3.1.3.3). Catalysed by phosphoserine phosphatase: serB (TAN611_0684).
  O-Phospho-L-serine <=> 3-Phosphonooxypyruvate. O-Phospho-L-serine + 2-Oxoglutarate <=> 3-Phosphonooxypyruvate + L-Glutamate (R04173, EC 2.6.1.52). Catalysed by phosphoserine aminotransferase: serC (TAN611_1731).
  L-Serine <=> L-Cysteine. L-Serine + Hydrogen sulfide <=> L-Cysteine + H2O (R00891, EC 4.2.1.22). Catalysed by cystathionine beta-synthase: TAN611_1660.
  L-Serine <=> L-Cystathionine. L-Serine + L-Homocysteine <=> L-Cystathionine + H2O (R01290, EC 4.2.1.22). Catalysed by cystathionine beta-synthase: TAN611_1660.
  L-Cystathionine <=> L-Cysteine. L-Cystathionine + H2O <=> L-Cysteine + Ammonia + 2-Oxobutanoate (R01001, EC 4.4.1.1). Catalysed by cystathionine gamma-lyase: metC (TAN611_1659).
  L-Cystathionine <=> L-Homocysteine. L-Cystathionine + H2O <=> L-Homocysteine + Ammonia + Pyruvate (R01286, EC 4.4.1.13). Catalysed by cysteine-S-conjugate beta-lyase: metC (TAN611_4159).
  L-Homocysteine <=> L-Methionine. 5-Methyltetrahydrofolate + L-Homocysteine <=> Tetrahydrofolate + L-Methionine (R00946, EC 2.1.1.13). Catalysed by 5-methyltetrahydrofolate--homocysteine methyltransferase: metH (TAN611_4412).
  2-(2'-Methylthio)ethylmalic acid <=> 3-(2'-Methylthio)ethylmalic acid (R08620, EC 4.2.1.170). Catalysed by 3-isopropylmalate/(R)-2-methylmalate dehydratase large subunit: leuC.
  2-Oxo-5-methylthiopentanoic acid <=> Homomethionine. 2-Oxo-5-methylthiopentanoic acid + L-Amino acid <=> Homomethionine + 2-Oxo acid (R08622, EC 2.6.1.-). Catalysed by branched-chain amino acid aminotransferase: ilvE.
  L-Homocysteine <=> L-Methionine. S-Methyl-L-methionine + L-Homocysteine <=> 2 L-Methionine (R11063, EC 2.1.1.10). Catalysed by homocysteine S-methyltransferase: mmuM (TAN611_3451).
  D-Glycerate <=> 2-Phospho-D-glycerate. D-Glycerate + ATP <=> 2-Phospho-D-glycerate + ADP (R08572, EC 2.7.1.165). Catalysed by glycerate 2-kinase: garK (TAN611_0815), garK (TAN611_1134).
  2-Phospho-D-glycerate <=> Phosphoenolpyruvate. 2-Phospho-D-glycerate <=> Phosphoenolpyruvate + H2O (R00658, EC 4.2.1.11). Catalysed by enolase 1/2/3: eno (TAN611_0821).
  2-Phospho-D-glycerate <=> 3-Phospho-D-glycerate (R01518, EC 5.4.2.11, 5.4.2.12). Catalysed by 2,3-bisphosphoglycerate-dependent phosphoglycerate mutase: gpmA (TAN611_1272); 2,3-bisphosphoglycerate-independent phosphoglycerate mutase: gpmI (TAN611_4690); 2,3-bisphosphoglycerate-dependent phosphoglycerate mutase: ytjC (TAN611_0695).
  Ammonia <=> L-Glutamine. L-Glutamine + H2O <=> L-Glutamate + Ammonia (R00256, EC 3.5.1.2, 6.3.5.5). Catalysed by glutaminase: yneH (TAN611_4011); carbamoyl-phosphate synthase large subunit: carB; carbamoyl-phosphate synthase small subunit: carA.
  L-Proline <=> (S)-1-Pyrroline-5-carboxylate. L-Proline + NAD+ <=> (S)-1-Pyrroline-5-carboxylate + NADH + H+ (R01248, EC 1.5.1.2). Catalysed by pyrroline-5-carboxylate reductase: proC (TAN611_4005).
  L-Proline <=> (S)-1-Pyrroline-5-carboxylate. L-Proline + NADP+ <=> (S)-1-Pyrroline-5-carboxylate + NADPH + H+ (R01251, EC 1.5.1.2). Catalysed by pyrroline-5-carboxylate reductase: proC.
  L-Proline <=> (S)-1-Pyrroline-5-carboxylate. L-Proline + Quinone <=> (S)-1-Pyrroline-5-carboxylate + Hydroquinone (R01253, EC 1.5.5.2). Catalysed by RHH-type transcriptional regulator, proline utilization regulon repressor / proline dehydrogenase / delta 1-pyrroline-5-carboxylate dehydrogenase: putA (TAN611_2883).
  ATP + Glycerol <=> ADP + sn-Glycerol 3-phosphate (R00847, EC 2.7.1.30). Catalysed by glycerol kinase: aplK (TAN611_4048), glpK (TAN611_4670).
  Phosphatidate <=> CDP-diacylglycerol. CDP-diacylglycerol + H2O <=> CMP + Phosphatidate (R01797, EC 3.6.1.26). Catalysed by CDP-diacylglycerol pyrophosphatase: cdh (TAN611_4617).
  CDP-diacylglycerol <=> Phosphatidylserine. CDP-diacylglycerol + L-Serine <=> CMP + Phosphatidylserine (R01800, EC 2.7.8.8). Catalysed by CDP-diacylglycerol---serine O-phosphatidyltransferase: pssA (TAN611_3700).
  Phosphatidylserine <=> Phosphatidylethanolamine. Phosphatidylserine <=> Phosphatidylethanolamine + CO2 (R02055, EC 4.1.1.65). Catalysed by phosphatidylserine decarboxylase: psd (TAN611_0386).
  Phosphatidate <=> CDP-diacylglycerol. CTP + Phosphatidate <=> Diphosphate + CDP-diacylglycerol (R01799, EC 2.7.7.41). Catalysed by phosphatidate cytidylyltransferase: cdsA (TAN611_3738).
  Phosphatidylcholine <=> 1,2-Diacyl-sn-glycerol. Phosphatidylcholine + H2O <=> 1,2-Diacyl-sn-glycerol + Choline phosphate (R01312, EC 3.1.4.3). Catalysed by phospholipase C: plcN (TAN611_4146).
  1,2-Diacyl-sn-glycerol <=> Phosphatidate. ATP + 1,2-Diacyl-sn-glycerol <=> ADP + Phosphatidate (R02240, EC 2.7.1.107). Catalysed by diacylglycerol kinase (ATP): dgkA (TAN611_4393).
  Phosphatidylcholine <=> (9Z,12Z,15Z)-Octadecatrienoic acid. Phosphatidylcholine + H2O <=> 1-Acyl-sn-glycero-3-phosphocholine + (9Z,12Z,15Z)-Octadecatrienoic acid (R07859, EC 3.1.1.4). Catalysed by phospholipase A1/A2: pldA (TAN611_0152).
  Phosphatidylcholine <=> (9Z,12Z,15Z)-Octadecatrienoic acid. Phosphatidylcholine + H2O <=> 2-Acyl-sn-glycero-3-phosphocholine + (9Z,12Z,15Z)-Octadecatrienoic acid (R07860, EC 3.1.1.32). Catalysed by phospholipase A1/A2: pldA.
  Phosphatidylethanolamine <=> 1,2-Diacyl-sn-glycerol. Phosphatidylethanolamine + H2O <=> 1,2-Diacyl-sn-glycerol + Ethanolamine phosphate (R02052, EC 3.1.4.3). Catalysed by phospholipase C: plcN.
  ADP <=> ATP. ATP + NDP <=> ADP + Nucleoside triphosphate (R00331, EC 2.7.4.6). Catalysed by nucleoside-diphosphate kinase: ndk (TAN611_3590).
  L-Glutamate 5-semialdehyde <=> L-Glutamyl 5-phosphate. L-Glutamate 5-semialdehyde + Orthophosphate + NADP+ <=> L-Glutamyl 5-phosphate + NADPH + H+ (R03313, EC 1.2.1.41). Catalysed by glutamate-5-semialdehyde dehydrogenase: proA (TAN611_0976).
  N-Acetyl-L-glutamate 5-semialdehyde <=> N-Acetyl-L-glutamate 5-phosphate. N-Acetyl-L-glutamate 5-semialdehyde + Orthophosphate + NADP+ <=> N-Acetyl-L-glutamate 5-phosphate + NADPH + H+ (R03443, EC 1.2.1.38). Catalysed by N-acetyl-gamma-glutamyl-phosphate reductase: argC (TAN611_4651).
  L-Ornithine <=> Putrescine. L-Ornithine <=> Putrescine + CO2 (R00670, EC 4.1.1.17). Catalysed by ornithine decarboxylase: speC (TAN611_4017).

The pathway described above: Biosynthesis of secondary metabolites - Serratia sp. Tan611
KEGG pathway sert01110
